Folate biosynthesis in Limosilactobacillus reuteri
Subsystem of Lactobacillus reuteri strain An166 (Tjmoutinho/Lactobacillus), a genome-scale metabolic model of Limosilactobacillus reuteri. It holds 10 reactions and 6 genes.
The model file names no subsystems; reactions are grouped by the subsystem or pathway that their identifiers have in BiGG, VMH, KEGG or MetaCyc, so a group may be only a fragment of its pathway.

1. 2-amino-4-hydroxy-6-(D-erythro-1,2,3-trihydroxypropyl)-7,8-dihydropteridine glycolaldehyde-lyase, EC 4.1.2.25
   Dihydroneopterin <=> Glycolaldehyde + 6-hydroxymethyl dihydropterin  (cytosol)
   Genes: 1598_._313_._peg_._661

2. ATP:2-amino-4-hydroxy-6-hydroxymethyl-7,8-dihydropteridine 6'-pyrophosphotransferase, EC 2.7.6.3
   ATP + 6-hydroxymethyl dihydropterin <=> AMP + H+ + 2-Amino-4-hydroxy-6-hydroxymethyl-7-8-dihydropteridinediphosphate  (cytosol)
   Genes: 1598_._313_._peg_._660

3. 2-amino-4-hydroxy-6-hydroxymethyl-7,8-dihydropteridine-diphosphate:4-aminobenzoate 2-amino-4-hydroxydihydropteridine-6-methenyltransferase, EC 2.5.1.15
   ABEE + 2-Amino-4-hydroxy-6-hydroxymethyl-7-8-dihydropteridinediphosphate => PPi + H+ + Dihydropteroate  (cytosol)
   Genes: 1598_._313_._peg_._656

4. 2-amino-4-hydroxy-6-hydroxymethyl-7,8-dihydropteridine:4-aminobenzoate 2-amino-4-hydroxydihydropteridine-6-methenyltransferase, EC 2.5.1.15
   ABEE + 6-hydroxymethyl dihydropterin <=> H2O + Dihydropteroate  (cytosol)
   Genes: 1598_._313_._peg_._656

5. 7,8-dihydropteroate:L-glutamate ligase (ADP-forming), EC 6.3.2.12, 6.3.2.17
   ATP + L-Glutamate + Dihydropteroate => ADP + Phosphate + H+ + Dihydrofolate  (cytosol)
   Genes: (1598_._313_._peg_._2317 or 1598_._313_._peg_._658) and (1598_._313_._peg_._2317 or 1598_._313_._peg_._658)

6. GTP 8,9-hydrolase, EC 3.5.4.16
   H2O + GTP => Formamidopyrimidine nucleoside triphosphate  (cytosol)
   Genes: 1598_._313_._peg_._659

7. formamidopyrimidine nucleoside triphosphate amidohydrolase, EC 3.5.4.16
   H2O + Formamidopyrimidine nucleoside triphosphate <=> Formate + H+ + 2,5-Diaminopyrimidine nucleoside triphosphate  (cytosol)
   Genes: 1598_._313_._peg_._659

8. 2,5-Diaminopyrimidine nucleoside triphosphate mutase, EC 3.5.4.16
   2,5-Diaminopyrimidine nucleoside triphosphate <=> 2,5-Diamino-6-(5'-triphosphoryl-3',4'-trihydroxy-2'-oxopentyl)- amino-4-oxopyrimidine  (cytosol)
   Genes: 1598_._313_._peg_._659

9. 2-Amino-4-hydroxy-6-(erythro-1,2,3-trihydroxypropyl) dihydropteridine triphosphate hydrolase, EC 3.5.4.16
   2,5-Diamino-6-(5'-triphosphoryl-3',4'-trihydroxy-2'-oxopentyl)- amino-4-oxopyrimidine => H2O + 7,8-Dihydroneopterin 3'-triphosphate  (cytosol)
   Genes: 1598_._313_._peg_._659

10. Tetrahydrofolate:L-glutamate gamma-ligase (ADP-forming), EC 6.3.2.17
   ATP + L-Glutamate + Tetrahydrofolate => ADP + Phosphate + H+ + THF-L-glutamate  (cytosol)
   Genes: (1598_._313_._peg_._2317 or 1598_._313_._peg_._658) and (1598_._313_._peg_._2317 or 1598_._313_._peg_._658)

Genes: 1598_._313_._peg_._656, 1598_._313_._peg_._661, 1598_._313_._peg_._659, 1598_._313_._peg_._660, 1598_._313_._peg_._2317, 1598_._313_._peg_._658